One subsystem of M_xanthus_model_V4 (BondonMickael/M_xanthus-E_coli-Predation), a genome-scale metabolic model of an organism or community that the file does not name: 4 reactions and 10 genes.
The model file names no subsystems; reactions are grouped by the subsystem or pathway that their identifiers have in BiGG, VMH, KEGG or MetaCyc, so a group may be only a fragment of its pathway.

1. 3-Oxopropanoate:NAD+ oxidoreductase (decarboxylating, CoA-acetylating) [c], EC 1.2.1.27, 1.2.1.18
   CoA + 3-Oxopropanoate + NAD ⇌ Acetyl-CoA + CO2 + NADH  (cytosol)
   Genes: MXAN_0121
   Rhea 22995, 22993; KEGG R00705; MetaNetX MNXR101665

2. L-aspartate 1-carboxy-lyase (beta-alanine-forming) [c], EC 4.1.1.11, 4.1.1.15
   L-Aspartate + H+ ⇌ beta-Alanine + CO2  (cytosol)
   Genes: MXAN_6830
   Rhea 19500, 19498; KEGG R00489; MetaNetX MNXR96077

3. 3-aminopropanal:NAD+ oxidoreductase [c], EC 1.2.1.19, 1.2.1.-, 1.2.1.3, 1.2.1.5
   beta-Alanine + 2 H+ + NADH ⇌ 3-Aminopropanal + H2O + NAD  (cytosol)
   Genes: MXAN_0625 and MXAN_6986 and MXAN_2841 and MXAN_7391 and MXAN_5040 and MXAN_0626 and MXAN_2844
   Rhea 30698; KEGG R00904; MetaNetX MNXR95748

4. (R)-Pantoate:beta-alanine ligase (AMP-forming), EC 6.3.2.1
   beta-Alanine + ATP + Pantoate → AMP + H+ + PAN + PPi  (cytosol)
   Genes: MXAN_2056
   Rhea 10913, 10915; KEGG R02473; MetaNetX MNXR141944, MNXR139115

Genes: MXAN_0121, MXAN_6830, MXAN_0625, MXAN_6986, MXAN_2841, MXAN_7391, MXAN_5040, MXAN_0626, MXAN_2844, MXAN_2056

Subsystem: beta-Alanine metabolism